525328.13 (emmamglass/bacterialvaginosis_interactions): Pyruvate metabolism
Organism: Lactobacillus iners DSM 13335
5 reactions and 3 genes.
The model file names no subsystems; reactions are grouped by the subsystem or pathway that their identifiers have in BiGG, VMH, KEGG or MetaCyc, so a group may be only a fragment of its pathway.
Identifiers like aeu:ACEE_02430 are KEGG genes, often of other species, which seem to stand in for this genome's matching genes.

reaction | equation | compartment | EC | gene rule | PMID
rxn33079_c: Glyoxalase Ii | (R)-S-Lactoylglutathione + H2O ⇌ GSH + D-Lactate + H+ | cytosol | 3.1.2.6 | aeu:ACEE_02430 or mtun:MTUNDRAET4_2223 | -
rxn00330_c: Acetyl-Coa:Glyoxylate C-Acetyltransferase (Thioester-Hydrolysing, Carboxymethyl-Forming) | H2O + Acetyl-CoA + Glyoxalate → CoA + H+ + L-Malate | cytosol | 2.3.3.9, 4.1.3.2 | - | -
rxn00159_c: (S)-Malate:Nad+ Oxidoreductase (Decarboxylating) | L-Malate + NAD ⇌ NADH + CO2 + Pyruvate | cytosol | 1.1.1.38, 1.1.1.39 | - | -
rxn01667_c: NTP:pyruvate O2-phosphotransferase | NTP + Pyruvate ⇌ NDP + Phosphoenolpyruvate + H+ | cytosol | 2.7.1.40 | lga:LGAS_0882 | -
rxn00542_c: (S)-Lactate Acetaldehyde-Lyase (Formate-Forming) | L-Lactate ⇌ Formate + Acetaldehyde | cytosol | 4.1.2.36 | - | -